Model Exported from COBRA Toolbox (emilpaulitz/PCM): Lysine biosynthesis
Organism: an organism or community that the file does not name
21 reactions and 7 genes.

1. ATP:L-aspartate 4-phosphotransferase (R00480_EXP_1), EC 2.7.2.4
   Adenosine 5-triphosphate + Aspartate + 42.631 prot_G00897 -> Adenosine 5-diphosphate + Aspartyl-4-phosphate  (chloroplast)
   Genes: ATN13_3G11080

2. L-Aspartate-4-semialdehyde:NADP+ oxidoreductase (phosphorylating) (reversible) (R02291_REV), EC 1.2.1.11
   Nicotinamide adenine dinucleotide phosphate - reduced + H+, proton + Aspartyl-4-phosphate + 0.447201 prot_standard -> Nicotinamide adenine dinucleotide phosphate + Orthophosphate + Aspartate 4-semialdehyde  (chloroplast)

3. L-Homoserine:NAD+ oxidoreductase (reversible) (R01773_REV), EC 1.1.1.3
   Nicotinamide adenine dinucleotide - reduced + H+, proton + Aspartate 4-semialdehyde + 0.157372 prot_G00956 -> Homoserine + Nicotinamide adenine dinucleotide  (chloroplast)
   Genes: ATN13_4G26920

4. L-Homoserine:NAD+ oxidoreductase (R01773), EC 1.1.1.3
   Homoserine + Nicotinamide adenine dinucleotide + 0.157372 prot_G00956 -> Nicotinamide adenine dinucleotide - reduced + H+, proton + Aspartate 4-semialdehyde  (chloroplast)
   Genes: ATN13_4G26920

5. L-homoserine:NADP+ oxidoreductase (reversible) (R01775_REV), EC 1.1.1.3
   Nicotinamide adenine dinucleotide phosphate - reduced + H+, proton + Aspartate 4-semialdehyde + 0.157372 prot_G00956 -> Nicotinamide adenine dinucleotide phosphate + Homoserine  (chloroplast)
   Genes: ATN13_4G26920

6. L-homoserine:NADP+ oxidoreductase (R01775), EC 1.1.1.3
   Nicotinamide adenine dinucleotide phosphate + Homoserine + 0.157372 prot_G00956 -> Nicotinamide adenine dinucleotide phosphate - reduced + H+, proton + Aspartate 4-semialdehyde  (chloroplast)
   Genes: ATN13_4G26920

7. 2,3,4,5-tetrahydrodipicolinate:NAD+ 4-oxidoreductase (reversible) (R04198_REV_EXP_1), EC 1.17.1.8
   Nicotinamide adenine dinucleotide - reduced + H+, proton + (2S,4S)-4-Hydroxy-2,3,4,5-tetrahydrodipicolinate + 0.407341 prot_G00628 -> H2O, water + 2,3,4,5-Tetrahydrodipicolinate + Nicotinamide adenine dinucleotide  (chloroplast)
   Genes: ATN13_2G43160

8. 2,3,4,5-tetrahydrodipicolinate:NAD+ 4-oxidoreductase (R04198_EXP_1), EC 1.17.1.8
   H2O, water + 2,3,4,5-Tetrahydrodipicolinate + Nicotinamide adenine dinucleotide + 0.407341 prot_G00628 -> Nicotinamide adenine dinucleotide - reduced + H+, proton + (2S,4S)-4-Hydroxy-2,3,4,5-tetrahydrodipicolinate  (chloroplast)
   Genes: ATN13_2G43160

9. 2,3,4,5-tetrahydrodipicolinate:NAD+ 4-oxidoreductase (reversible) (R04198_REV_EXP_2), EC 1.17.1.8
   Nicotinamide adenine dinucleotide - reduced + H+, proton + (2S,4S)-4-Hydroxy-2,3,4,5-tetrahydrodipicolinate + 0.415926 prot_G00666 -> H2O, water + 2,3,4,5-Tetrahydrodipicolinate + Nicotinamide adenine dinucleotide  (chloroplast)
   Genes: ATN13_3G55090

10. 2,3,4,5-tetrahydrodipicolinate:NAD+ 4-oxidoreductase (R04198_EXP_2), EC 1.17.1.8
   H2O, water + 2,3,4,5-Tetrahydrodipicolinate + Nicotinamide adenine dinucleotide + 0.415926 prot_G00666 -> Nicotinamide adenine dinucleotide - reduced + H+, proton + (2S,4S)-4-Hydroxy-2,3,4,5-tetrahydrodipicolinate  (chloroplast)
   Genes: ATN13_3G55090

11. 2,3,4,5-tetrahydrodipicolinate:NADP+ 4-oxidoreductase (reversible) (R04199_REV_EXP_1), EC 1.17.1.8
   Nicotinamide adenine dinucleotide phosphate - reduced + H+, proton + (2S,4S)-4-Hydroxy-2,3,4,5-tetrahydrodipicolinate + 0.407341 prot_G00628 -> H2O, water + Nicotinamide adenine dinucleotide phosphate + 2,3,4,5-Tetrahydrodipicolinate  (chloroplast)
   Genes: ATN13_2G43160

12. 2,3,4,5-tetrahydrodipicolinate:NADP+ 4-oxidoreductase (R04199_EXP_1), EC 1.17.1.8
   H2O, water + Nicotinamide adenine dinucleotide phosphate + 2,3,4,5-Tetrahydrodipicolinate + 0.407341 prot_G00628 -> Nicotinamide adenine dinucleotide phosphate - reduced + H+, proton + (2S,4S)-4-Hydroxy-2,3,4,5-tetrahydrodipicolinate  (chloroplast)
   Genes: ATN13_2G43160

13. 2,3,4,5-tetrahydrodipicolinate:NADP+ 4-oxidoreductase (reversible) (R04199_REV_EXP_2), EC 1.17.1.8
   Nicotinamide adenine dinucleotide phosphate - reduced + H+, proton + (2S,4S)-4-Hydroxy-2,3,4,5-tetrahydrodipicolinate + 0.415926 prot_G00666 -> H2O, water + Nicotinamide adenine dinucleotide phosphate + 2,3,4,5-Tetrahydrodipicolinate  (chloroplast)
   Genes: ATN13_3G55090

14. 2,3,4,5-tetrahydrodipicolinate:NADP+ 4-oxidoreductase (R04199_EXP_2), EC 1.17.1.8
   H2O, water + Nicotinamide adenine dinucleotide phosphate + 2,3,4,5-Tetrahydrodipicolinate + 0.415926 prot_G00666 -> Nicotinamide adenine dinucleotide phosphate - reduced + H+, proton + (2S,4S)-4-Hydroxy-2,3,4,5-tetrahydrodipicolinate  (chloroplast)
   Genes: ATN13_3G55090

15. LL-2,6-diaminoheptanedioate:2-oxoglutarate aminotransferase (reversible) (R07613_REV), EC 2.6.1.83
   H2O, water + Glutamate + H+, proton + 2,3,4,5-Tetrahydrodipicolinate + 0.614898 prot_G01094 -> alpha-Ketoglutarate, 2-Oxoglutarate + Diaminopimelate  (chloroplast)
   Genes: ATN13_4G40880

16. LL-2,6-diaminoheptanedioate:2-oxoglutarate aminotransferase (R07613), EC 2.6.1.83
   alpha-Ketoglutarate, 2-Oxoglutarate + Diaminopimelate + 0.614898 prot_G01094 -> H2O, water + Glutamate + H+, proton + 2,3,4,5-Tetrahydrodipicolinate  (chloroplast)
   Genes: ATN13_4G40880

17. LL-2,6-Diaminoheptanedioate 2-epimerase (R02735), EC 5.1.1.7
   Diaminopimelate + 0.070395 prot_G00672 -> meso-Diaminopimelate  (chloroplast)
   Genes: ATN13_3G49200

18. LL-2,6-Diaminoheptanedioate 2-epimerase (reversible) (R02735_REV), EC 5.1.1.7
   meso-Diaminopimelate + 0.070395 prot_G00672 -> Diaminopimelate  (chloroplast)
   Genes: ATN13_3G49200

19. L-Aspartate-4-semialdehyde:NADP+ oxidoreductase (phosphorylating) (R02291), EC 1.2.1.11
   Nicotinamide adenine dinucleotide phosphate + Orthophosphate + Aspartate 4-semialdehyde + 0.447201 prot_standard -> Nicotinamide adenine dinucleotide phosphate - reduced + H+, proton + Aspartyl-4-phosphate  (chloroplast)

20. ATP:L-aspartate 4-phosphotransferase (R00480_EXP_2), EC 2.7.2.4
   Adenosine 5-triphosphate + Aspartate + 69.8557 prot_G00956 -> Adenosine 5-diphosphate + Aspartyl-4-phosphate  (chloroplast)
   Genes: ATN13_4G26920

21. ATP:L-aspartate 4-phosphotransferase (R00480_EXP_3), EC 2.7.2.4
   Adenosine 5-triphosphate + Aspartate + 43.3834 prot_G01493 -> Adenosine 5-diphosphate + Aspartyl-4-phosphate  (chloroplast)
   Genes: ATN13_5G21110